# Biosynthesis of secondary metabolites - Aggregatimonas sangjinii (part 1 of 2)
KEGG pathway asag01110
Organism: Aggregatimonas sangjinii (Prokaryotes > Bacteria > Bacteroidota > Aggregatimonas)
Projected from a reference pathway through KEGG orthologs, so not all of it need apply to this organism.
Class: Pathway map

Valine/isoleucine biosynthesis, pyruvate => valine / 2-oxobutanoate => isoleucine (module M00019, complete in this genome):
1. Pyruvate <=> (S)-2-Acetolactate. (S)-2-Acetolactate + CO2 <=> 2 Pyruvate (R00226, EC 2.2.1.6). Catalysed by acetolactate synthase I/II/III large subunit: FGM00_04820, ilvB (FGM00_06935); acetolactate synthase I/III small subunit: ilvN (FGM00_06950).
2. (S)-2-Acetolactate <=> 3-Hydroxy-3-methyl-2-oxobutanoic acid (R05071, EC 1.1.1.86). Catalysed by ketol-acid reductoisomerase: ilvC (FGM00_06955).
3. 3-Hydroxy-3-methyl-2-oxobutanoic acid <=> (R)-2,3-Dihydroxy-3-methylbutanoate. (R)-2,3-Dihydroxy-3-methylbutanoate + NADP+ <=> 3-Hydroxy-3-methyl-2-oxobutanoic acid + NADPH + H+ (R04440, EC 1.1.1.86). Catalysed by ketol-acid reductoisomerase: ilvC.
  Alternative to steps 2-3: (S)-2-Acetolactate => (R)-2,3-Dihydroxy-3-methylbutanoate. (R)-2,3-Dihydroxy-3-methylbutanoate + NADP+ <=> (S)-2-Acetolactate + NADPH + H+ (R04439, EC 1.1.1.86). Catalysed by ketol-acid reductoisomerase: ilvC.
4. (R)-2,3-Dihydroxy-3-methylbutanoate <=> 3-Methyl-2-oxobutanoic acid. (R)-2,3-Dihydroxy-3-methylbutanoate <=> 3-Methyl-2-oxobutanoic acid + H2O (R04441, EC 4.2.1.9). Catalysed by dihydroxy-acid dehydratase: ilvD (FGM00_06930).
5. 3-Methyl-2-oxobutanoic acid <=> L-Valine. L-Valine + 2-Oxoglutarate <=> 3-Methyl-2-oxobutanoic acid + L-Glutamate (R01214, EC 2.6.1.42). Catalysed by branched-chain amino acid aminotransferase: FGM00_06190, FGM00_12200.
6. New starting compound: 2-Oxobutanoate <=> (S)-2-Aceto-2-hydroxybutanoate. Pyruvate + 2-Oxobutanoate <=> (S)-2-Aceto-2-hydroxybutanoate + CO2 (R08648, EC 2.2.1.6). Catalysed by acetolactate synthase I/II/III large subunit: FGM00_04820, ilvB; acetolactate synthase I/III small subunit: ilvN.
7. (S)-2-Aceto-2-hydroxybutanoate <=> (R)-3-Hydroxy-3-methyl-2-oxopentanoate (R05069, EC 1.1.1.86). Catalysed by ketol-acid reductoisomerase: ilvC.
8. (R)-3-Hydroxy-3-methyl-2-oxopentanoate <=> (R)-2,3-Dihydroxy-3-methylpentanoate. (R)-2,3-Dihydroxy-3-methylpentanoate + NADP+ <=> (R)-3-Hydroxy-3-methyl-2-oxopentanoate + NADPH + H+ (R05068, EC 1.1.1.86). Catalysed by ketol-acid reductoisomerase: ilvC.
9. (R)-2,3-Dihydroxy-3-methylpentanoate <=> (S)-3-Methyl-2-oxopentanoic acid. (R)-2,3-Dihydroxy-3-methylpentanoate <=> (S)-3-Methyl-2-oxopentanoic acid + H2O (R05070, EC 4.2.1.9). Catalysed by dihydroxy-acid dehydratase: ilvD.
10. (S)-3-Methyl-2-oxopentanoic acid <=> L-Isoleucine. L-Isoleucine + 2-Oxoglutarate <=> (S)-3-Methyl-2-oxopentanoic acid + L-Glutamate (R02199, EC 2.6.1.42). Catalysed by branched-chain amino acid aminotransferase: FGM00_06190, FGM00_12200.

Histidine biosynthesis, PRPP => histidine (module M00026, complete in this genome):
1. 5-Phospho-alpha-D-ribose 1-diphosphate <=> 1-(5-Phospho-D-ribosyl)-ATP. 1-(5-Phospho-D-ribosyl)-ATP + Diphosphate <=> ATP + 5-Phospho-alpha-D-ribose 1-diphosphate (R01071, EC 2.4.2.17). Catalysed by ATP phosphoribosyltransferase: FGM00_06765.
2. 1-(5-Phospho-D-ribosyl)-ATP <=> Phosphoribosyl-AMP. 1-(5-Phospho-D-ribosyl)-ATP + H2O <=> Phosphoribosyl-AMP + Diphosphate (R04035, EC 3.6.1.31). Catalysed by phosphoribosyl-AMP cyclohydrolase / phosphoribosyl-ATP pyrophosphohydrolase: FGM00_06825.
3. Phosphoribosyl-AMP <=> 5-(5-Phospho-D-ribosylaminoformimino)-1-(5-phosphoribosyl)-imidazole-4-carboxamide. Phosphoribosyl-AMP + H2O <=> 5-(5-Phospho-D-ribosylaminoformimino)-1-(5-phosphoribosyl)-imidazole-4-carboxamide (R04037, EC 3.5.4.19). Catalysed by phosphoribosyl-AMP cyclohydrolase / phosphoribosyl-ATP pyrophosphohydrolase: FGM00_06825.
4. 5-(5-Phospho-D-ribosylaminoformimino)-1-(5-phosphoribosyl)-imidazole-4-carboxamide <=> N-(5'-Phospho-D-1'-ribulosylformimino)-5-amino-1-(5''-phospho-D-ribosyl)-4-imidazolecarboxamide (R04640, EC 5.3.1.16). Catalysed by phosphoribosylformimino-5-aminoimidazole carboxamide ribotide isomerase: hisA (FGM00_06800).
5. N-(5'-Phospho-D-1'-ribulosylformimino)-5-amino-1-(5''-phospho-D-ribosyl)-4-imidazolecarboxamide <=> D-erythro-1-(Imidazol-4-yl)glycerol 3-phosphate. N-(5'-Phospho-D-1'-ribulosylformimino)-5-amino-1-(5''-phospho-D-ribosyl)-4-imidazolecarboxamide + L-Glutamine <=> D-erythro-1-(Imidazol-4-yl)glycerol 3-phosphate + 1-(5'-Phosphoribosyl)-5-amino-4-imidazolecarboxamide + L-Glutamate (R04558, EC 4.3.2.10). Catalysed by imidazole glycerol-phosphate synthase subunit HisF: hisF (FGM00_06815); imidazole glycerol-phosphate synthase subunit HisH: hisH (FGM00_06790).
6. D-erythro-1-(Imidazol-4-yl)glycerol 3-phosphate <=> 3-(Imidazol-4-yl)-2-oxopropyl phosphate. D-erythro-1-(Imidazol-4-yl)glycerol 3-phosphate <=> 3-(Imidazol-4-yl)-2-oxopropyl phosphate + H2O (R03457, EC 4.2.1.19). Catalysed by imidazoleglycerol-phosphate dehydratase / histidinol-phosphatase: hisB (FGM00_06785).
7. 3-(Imidazol-4-yl)-2-oxopropyl phosphate <=> L-Histidinol phosphate. L-Histidinol phosphate + 2-Oxoglutarate <=> 3-(Imidazol-4-yl)-2-oxopropyl phosphate + L-Glutamate (R03243, EC 2.6.1.9). Catalysed by histidinol-phosphate aminotransferase: hisC (FGM00_06780), FGM00_08220.
8. L-Histidinol phosphate <=> L-Histidinol. L-Histidinol phosphate + H2O <=> L-Histidinol + Orthophosphate (R03013, EC 3.1.3.15). Catalysed by imidazoleglycerol-phosphate dehydratase / histidinol-phosphatase: hisB.
9. L-Histidinol <=> L-Histidinal. L-Histidinol + NAD+ <=> L-Histidinal + NADH + H+ (R03012, EC 1.1.1.23). Catalysed by histidinol dehydrogenase: hisD (FGM00_06775).
10. L-Histidinal <=> L-Histidine. L-Histidinal + H2O + NAD+ <=> L-Histidine + NADH + H+ (R01163, EC 1.1.1.23). Catalysed by histidinol dehydrogenase: hisD.

Heme biosynthesis, plants and bacteria, glutamate => heme (module M00121, complete in this genome):
1. L-Glutamate <=> L-Glutamyl-tRNA(Glu). tRNA(Glu) + L-Glutamate + ATP <=> L-Glutamyl-tRNA(Glu) + Diphosphate + AMP (R05578, EC 6.1.1.17). Catalysed by glutamyl-tRNA synthetase: FGM00_17845.
2. L-Glutamyl-tRNA(Glu) <=> (S)-4-Amino-5-oxopentanoate. L-Glutamyl-tRNA(Glu) + NADPH + H+ <=> (S)-4-Amino-5-oxopentanoate + tRNA(Glu) + NADP+ (R04109, EC 1.2.1.70). Catalysed by glutamyl-tRNA reductase: hemA (FGM00_15920).
3. (S)-4-Amino-5-oxopentanoate <=> 5-Aminolevulinate. 5-Aminolevulinate <=> (S)-4-Amino-5-oxopentanoate (R02272, EC 5.4.3.8). Catalysed by glutamate-1-semialdehyde 2,1-aminomutase: hemL (FGM00_01465).
4. 5-Aminolevulinate <=> Porphobilinogen. 2 5-Aminolevulinate <=> Porphobilinogen + 2 H2O (R00036, EC 4.2.1.24). Catalysed by porphobilinogen synthase: hemB (FGM00_17040).
5. Porphobilinogen <=> Hydroxymethylbilane. 4 Porphobilinogen + H2O <=> Hydroxymethylbilane + 4 Ammonia (R00084, EC 2.5.1.61). Catalysed by hydroxymethylbilane synthase: hemC (FGM00_15915).
6. Hydroxymethylbilane <=> Uroporphyrinogen III. Hydroxymethylbilane <=> Uroporphyrinogen III + H2O (R03165, EC 4.2.1.75). Catalysed by uroporphyrinogen-III synthase: FGM00_00060.
7. Uroporphyrinogen III <=> Coproporphyrinogen III. Uroporphyrinogen III <=> Coproporphyrinogen III + 4 CO2 (R03197, EC 4.1.1.37). Catalysed by uroporphyrinogen decarboxylase: hemE (FGM00_15910).
8. Coproporphyrinogen III <=> Protoporphyrinogen IX. Coproporphyrinogen III + Oxygen <=> Protoporphyrinogen IX + 2 CO2 + 2 H2O (R03220, EC 1.3.3.3). Catalysed by coproporphyrinogen III oxidase: hemF (FGM00_17020).
9. Protoporphyrinogen IX => Protoporphyrin. Protoporphyrinogen IX + 3 Acceptor <=> Protoporphyrin + 3 Reduced acceptor (R12605, EC 1.3.99.-). Catalysed by protoporphyrinogen IX oxidase: FGM00_16090.
10. Protoporphyrin <=> Heme. Protoporphyrin + Fe2+ <=> Heme + 2 H+ (R00310, EC 4.98.1.1). Catalysed by protoporphyrin/coproporphyrin ferrochelatase: FGM00_15995.

Lysine biosynthesis, DAP aminotransferase pathway, aspartate => lysine (module M00527, complete in this genome):
1. L-Aspartate <=> 4-Phospho-L-aspartate. ATP + L-Aspartate <=> ADP + 4-Phospho-L-aspartate (R00480, EC 2.7.2.4). Catalysed by aspartate kinase: FGM00_15275; bifunctional aspartokinase / homoserine dehydrogenase 1: thrA (FGM00_02065), thrA (FGM00_04530).
2. 4-Phospho-L-aspartate <=> L-Aspartate 4-semialdehyde. L-Aspartate 4-semialdehyde + Orthophosphate + NADP+ <=> 4-Phospho-L-aspartate + NADPH + H+ (R02291, EC 1.2.1.11). Catalysed by aspartate-semialdehyde dehydrogenase: FGM00_18540.
3. L-Aspartate 4-semialdehyde <=> (2S,4S)-4-Hydroxy-2,3,4,5-tetrahydrodipicolinate. L-Aspartate 4-semialdehyde + Pyruvate <=> (2S,4S)-4-Hydroxy-2,3,4,5-tetrahydrodipicolinate + H2O (R10147, EC 4.3.3.7). Catalysed by 4-hydroxy-tetrahydrodipicolinate synthase: FGM00_09115.
4. (2S,4S)-4-Hydroxy-2,3,4,5-tetrahydrodipicolinate <=> 2,3,4,5-Tetrahydrodipicolinate. 2,3,4,5-Tetrahydrodipicolinate + NAD+ + H2O <=> (2S,4S)-4-Hydroxy-2,3,4,5-tetrahydrodipicolinate + NADH + H+ (R04198, EC 1.17.1.8). Catalysed by 4-hydroxy-tetrahydrodipicolinate reductase: dapB (FGM00_05660). Alternatively: 2,3,4,5-Tetrahydrodipicolinate + NADP+ + H2O <=> (2S,4S)-4-Hydroxy-2,3,4,5-tetrahydrodipicolinate + NADPH + H+ (R04199, EC 1.17.1.8). Catalysed by 4-hydroxy-tetrahydrodipicolinate reductase: dapB.
5. 2,3,4,5-Tetrahydrodipicolinate <=> LL-2,6-Diaminoheptanedioate. LL-2,6-Diaminoheptanedioate + 2-Oxoglutarate <=> 2,3,4,5-Tetrahydrodipicolinate + L-Glutamate + H2O (R07613, EC 2.6.1.83). Catalysed by LL-diaminopimelate aminotransferase: FGM00_02365.
6. LL-2,6-Diaminoheptanedioate <=> meso-2,6-Diaminoheptanedioate (R02735, EC 5.1.1.7). Catalysed by diaminopimelate epimerase: FGM00_09260.
7. meso-2,6-Diaminoheptanedioate <=> L-Lysine. meso-2,6-Diaminoheptanedioate <=> L-Lysine + CO2 (R00451, EC 4.1.1.20). Catalysed by diaminopimelate decarboxylase: lysA (FGM00_11950).

Tryptophan biosynthesis, chorismate => tryptophan (module M00023, complete in this genome):
1. Chorismate <=> Anthranilate. Chorismate + Ammonia <=> Anthranilate + Pyruvate + H2O (R00985, EC 4.1.3.27). Catalysed by anthranilate synthase component I: FGM00_03440; anthranilate synthase component II: FGM00_03435. Alternatively: Chorismate + L-Glutamine <=> Anthranilate + Pyruvate + L-Glutamate (R00986, EC 4.1.3.27). Catalysed by anthranilate synthase component I: FGM00_03440; anthranilate synthase component II: FGM00_03435.
2. Anthranilate <=> N-(5-Phospho-D-ribosyl)anthranilate. N-(5-Phospho-D-ribosyl)anthranilate + Diphosphate <=> Anthranilate + 5-Phospho-alpha-D-ribose 1-diphosphate (R01073, EC 2.4.2.18). Catalysed by anthranilate phosphoribosyltransferase: trpD (FGM00_03430).
3. N-(5-Phospho-D-ribosyl)anthranilate <=> 1-(2-Carboxyphenylamino)-1-deoxy-D-ribulose 5-phosphate (R03509, EC 5.3.1.24). Catalysed by phosphoribosylanthranilate isomerase: FGM00_03420.
4. 1-(2-Carboxyphenylamino)-1-deoxy-D-ribulose 5-phosphate <=> Indoleglycerol phosphate. 1-(2-Carboxyphenylamino)-1-deoxy-D-ribulose 5-phosphate <=> Indoleglycerol phosphate + CO2 + H2O (R03508, EC 4.1.1.48). Catalysed by indole-3-glycerol phosphate synthase: trpC (FGM00_03425).
5. Indoleglycerol phosphate <=> L-Tryptophan. L-Serine + Indoleglycerol phosphate <=> L-Tryptophan + D-Glyceraldehyde 3-phosphate + H2O (R02722, EC 4.2.1.20). Catalysed by tryptophan synthase alpha chain: FGM00_03405; tryptophan synthase beta chain: trpB (FGM00_03415); tryptophan synthase beta chain: FGM00_16360.

Threonine biosynthesis, aspartate => homoserine => threonine (module M00018, complete in this genome):
1. L-Aspartate <=> 4-Phospho-L-aspartate. Reaction R00480 (FGM00_15275, thrA), as in step 1 of module M00527.
2. 4-Phospho-L-aspartate <=> L-Aspartate 4-semialdehyde. Reaction R02291 (FGM00_18540), as in step 2 of module M00527.
3. L-Aspartate 4-semialdehyde <=> L-Homoserine. L-Homoserine + NAD+ <=> L-Aspartate 4-semialdehyde + NADH + H+ (R01773, EC 1.1.1.3). Catalysed by bifunctional aspartokinase / homoserine dehydrogenase 1: thrA. Alternatively: L-Homoserine + NADP+ <=> L-Aspartate 4-semialdehyde + NADPH + H+ (R01775, EC 1.1.1.3). Catalysed by bifunctional aspartokinase / homoserine dehydrogenase 1: thrA.
4. L-Homoserine <=> O-Phospho-L-homoserine. ATP + L-Homoserine <=> ADP + O-Phospho-L-homoserine (R01771, EC 2.7.1.39). Catalysed by homoserine kinase: FGM00_04525.
5. O-Phospho-L-homoserine <=> L-Threonine. O-Phospho-L-homoserine + H2O <=> L-Threonine + Orthophosphate (R01466, EC 4.2.3.1). Catalysed by threonine synthase: thrC (FGM00_04520).

Lycopene biosynthesis, geranylgeranyl-PP => lycopene (module M00097, complete in this genome):
1. Geranylgeranyl diphosphate <=> Prephytoene diphosphate. 2 Geranylgeranyl diphosphate <=> Diphosphate + Prephytoene diphosphate (R02065, EC 2.5.1.32). Catalysed by 15-cis-phytoene synthase: FGM00_11465.
2. Prephytoene diphosphate <=> 15-cis-Phytoene. Prephytoene diphosphate <=> Diphosphate + 15-cis-Phytoene (R04218, EC 2.5.1.32). Catalysed by 15-cis-phytoene synthase: FGM00_11465.
3. 15-cis-Phytoene <=> 15,9'-dicis-Phytofluene. Reaction R09653. No gene is listed for this step.
4. 15,9'-dicis-Phytofluene <=> 9,15,9'-tricis-zeta-Carotene. Reaction R09654. No gene is listed for this step.
5. 9,15,9'-tricis-zeta-Carotene <=> 9,9'-dicis-zeta-Carotene. Reaction R09655. No gene is listed for this step.
6. 9,9'-dicis-zeta-Carotene <=> 7,9,9'-tricis-Neurosporene. Reaction R09656. No gene is listed for this step.
7. 7,9,9'-tricis-Neurosporene <=> 7,9,7',9'-tetracis-Lycopene. Reaction R09658. No gene is listed for this step.
8. 7,9,7',9'-tetracis-Lycopene <=> Lycopene. Reaction R07512. No gene is listed for this step.
9. From the product of step 2: 15-cis-Phytoene <=> all-trans-Phytofluene. 15-cis-Phytoene + Acceptor <=> all-trans-Phytofluene + Reduced acceptor (R09692, EC 1.3.99.28, 1.3.99.29, 1.3.99.31). Catalysed by phytoene desaturase: crtI (FGM00_11460).
10. all-trans-Phytofluene <=> all-trans-zeta-Carotene. all-trans-Phytofluene + Acceptor <=> all-trans-zeta-Carotene + Reduced acceptor (R04787, EC 1.3.99.28, 1.3.99.29, 1.3.99.31). Catalysed by phytoene desaturase: crtI.
11. all-trans-zeta-Carotene <=> all-trans-Neurosporene. all-trans-zeta-Carotene + Reduced acceptor + Oxygen <=> all-trans-Neurosporene + 2 H2O + Acceptor (R04798, EC 1.3.99.26, 1.3.99.28, 1.3.99.31). Catalysed by phytoene desaturase: crtI.
12. all-trans-Neurosporene <=> Lycopene. all-trans-Neurosporene + Reduced acceptor + Oxygen <=> Lycopene + Acceptor + 2 H2O (R04800, EC 1.3.99.26, 1.3.99.31). Catalysed by phytoene desaturase: crtI.

Leucine biosynthesis, 2-oxoisovalerate => 2-oxoisocaproate (module M00432, complete in this genome):
1. 3-Methyl-2-oxobutanoic acid + Acetyl-CoA <=> alpha-Isopropylmalate. alpha-Isopropylmalate + CoA <=> Acetyl-CoA + 3-Methyl-2-oxobutanoic acid + H2O (R01213, EC 2.3.3.13). Catalysed by 2-isopropylmalate synthase: FGM00_08845.
2. alpha-Isopropylmalate <=> (2R,3S)-3-Isopropylmalate. alpha-Isopropylmalate <=> 2-Isopropylmaleate + H2O (R03968, EC 4.2.1.33). Catalysed by 3-isopropylmalate/(R)-2-methylmalate dehydratase large subunit: leuC (FGM00_07050); 3-isopropylmalate/(R)-2-methylmalate dehydratase small subunit: leuD (FGM00_07040). Then: (2R,3S)-3-Isopropylmalate <=> 2-Isopropylmaleate + H2O (R04001, EC 4.2.1.33). Catalysed by 3-isopropylmalate/(R)-2-methylmalate dehydratase large subunit: leuC; 3-isopropylmalate/(R)-2-methylmalate dehydratase small subunit: leuD.
3. (2R,3S)-3-Isopropylmalate => 4-Methyl-2-oxopentanoate. (2R,3S)-3-Isopropylmalate + NAD+ <=> (2S)-2-Isopropyl-3-oxosuccinate + NADH + H+ (R04426, EC 1.1.1.85). Catalysed by 3-isopropylmalate dehydrogenase: leuB (FGM00_07030), FGM00_08850. Then: 4-Methyl-2-oxopentanoate + CO2 <=> (2S)-2-Isopropyl-3-oxosuccinate (R01652). Non-enzymatic.

dTDP-L-Rha biosynthesis, Glc-1P => dTDP-L-Rha (module M00793, complete in this genome):
1. D-Glucose 1-phosphate <=> dTDP-glucose. dTTP + D-Glucose 1-phosphate <=> Diphosphate + dTDP-glucose (R02328, EC 2.7.7.24). Catalysed by glucose-1-phosphate thymidylyltransferase: rfbA (FGM00_17735).
2. dTDP-glucose <=> dTDP-4-oxo-6-deoxy-D-glucose. dTDP-glucose <=> dTDP-4-oxo-6-deoxy-D-glucose + H2O (R06513, EC 4.2.1.46). Catalysed by dTDP-glucose 4,6-dehydratase: FGM00_17650, rfbB (FGM00_17740).
3. dTDP-4-oxo-6-deoxy-D-glucose <=> dTDP-4-dehydro-beta-L-rhamnose (R06514, EC 5.1.3.13). Catalysed by dTDP-4-dehydrorhamnose 3,5-epimerase: rfbC (FGM00_17730).
4. dTDP-4-dehydro-beta-L-rhamnose <=> dTDP-L-rhamnose. dTDP-L-rhamnose + NADP+ <=> dTDP-4-dehydro-beta-L-rhamnose + NADPH + H+ (R02777, EC 1.1.1.133). Catalysed by dTDP-4-dehydrorhamnose reductase: rfbD (FGM00_17725).

Zeaxanthin biosynthesis, lycopene => beta-carotene => zeaxanthin (module M01045, complete in this genome):
1. Lycopene <=> gamma-Carotene (R05341, EC 5.5.1.19). Catalysed by lycopene beta-cyclase: FGM00_16725.
2. gamma-Carotene <=> beta-Carotene (R03824, EC 5.5.1.19). Catalysed by lycopene beta-cyclase: FGM00_16725.
3. beta-Carotene <=> beta-Cryptoxanthin. beta-Carotene + 2 Reduced ferredoxin + H+ + Oxygen <=> beta-Cryptoxanthin + 2 Oxidized ferredoxin + H2O (R07558, EC 1.14.15.24). Catalysed by beta-carotene 3-hydroxylase: FGM00_11470.
4. beta-Cryptoxanthin <=> Zeaxanthin. beta-Cryptoxanthin + 2 Reduced ferredoxin + H+ + Oxygen <=> Zeaxanthin + 2 Oxidized ferredoxin + H2O (R07559, EC 1.14.15.24). Catalysed by beta-carotene 3-hydroxylase: FGM00_11470.

C10-C20 isoprenoid biosynthesis, bacteria (module M00364, complete in this genome):
1. Dimethylallyl diphosphate + Isopentenyl diphosphate <=> Geranyl diphosphate. Dimethylallyl diphosphate + Isopentenyl diphosphate <=> Diphosphate + Geranyl diphosphate (R01658, EC 2.5.1.1). Catalysed by geranylgeranyl diphosphate synthase, type II: FGM00_16720.
2. Geranyl diphosphate + Isopentenyl diphosphate <=> trans,trans-Farnesyl diphosphate. Geranyl diphosphate + Isopentenyl diphosphate <=> Diphosphate + trans,trans-Farnesyl diphosphate (R02003, EC 2.5.1.10). Catalysed by geranylgeranyl diphosphate synthase, type II: FGM00_16720.
3. trans,trans-Farnesyl diphosphate + Isopentenyl diphosphate <=> Geranylgeranyl diphosphate. trans,trans-Farnesyl diphosphate + Isopentenyl diphosphate <=> Diphosphate + Geranylgeranyl diphosphate (R02061, EC 2.5.1.29). Catalysed by geranylgeranyl diphosphate synthase, type II: FGM00_16720.

Riboflavin biosynthesis, plants and bacteria, GTP => riboflavin/FMN/FAD (module M00125, partly present):
1. GTP <=> 2,5-Diamino-6-(5-phospho-D-ribosylamino)pyrimidin-4(3H)-one. GTP + 4 H2O <=> Formate + 2,5-Diamino-6-(5-phospho-D-ribosylamino)pyrimidin-4(3H)-one + 2 Orthophosphate (R00425, EC 3.5.4.25). Catalysed by 3,4-dihydroxy 2-butanone 4-phosphate synthase / GTP cyclohydrolase II: ribB (FGM00_08315).
2. 2,5-Diamino-6-(5-phospho-D-ribosylamino)pyrimidin-4(3H)-one <=> 5-Amino-6-(5'-phosphoribosylamino)uracil. 2,5-Diamino-6-(5-phospho-D-ribosylamino)pyrimidin-4(3H)-one + H2O <=> 5-Amino-6-(5'-phosphoribosylamino)uracil + Ammonia (R03459, EC 3.5.4.26). Catalysed by diaminohydroxyphosphoribosylaminopyrimidine deaminase / 5-amino-6-(5-phosphoribosylamino)uracil reductase: ribD (FGM00_09205).
3. 5-Amino-6-(5'-phosphoribosylamino)uracil <=> 5-Amino-6-(5'-phospho-D-ribitylamino)uracil. 5-Amino-6-(5'-phospho-D-ribitylamino)uracil + NADP+ <=> 5-Amino-6-(5'-phosphoribosylamino)uracil + NADPH + H+ (R03458, EC 1.1.1.193). Catalysed by diaminohydroxyphosphoribosylaminopyrimidine deaminase / 5-amino-6-(5-phosphoribosylamino)uracil reductase: ribD.
4. 5-Amino-6-(5'-phospho-D-ribitylamino)uracil <=> 5-Amino-6-(1-D-ribitylamino)uracil. Reaction R07280. No gene is listed for this step.
5. New starting compound: D-Ribulose 5-phosphate <=> L-3,4-Dihydroxybutan-2-one 4-phosphate. D-Ribulose 5-phosphate <=> L-3,4-Dihydroxybutan-2-one 4-phosphate + Formate (R07281, EC 4.1.99.12). Catalysed by 3,4-dihydroxy 2-butanone 4-phosphate synthase / GTP cyclohydrolase II: ribB.
6. 5-Amino-6-(1-D-ribitylamino)uracil + L-3,4-Dihydroxybutan-2-one 4-phosphate <=> 6,7-Dimethyl-8-(D-ribityl)lumazine. 5-Amino-6-(1-D-ribitylamino)uracil + L-3,4-Dihydroxybutan-2-one 4-phosphate <=> 6,7-Dimethyl-8-(D-ribityl)lumazine + 2 H2O + Orthophosphate (R04457, EC 2.5.1.78). Catalysed by 6,7-dimethyl-8-ribityllumazine synthase: FGM00_10310.
7. 6,7-Dimethyl-8-(D-ribityl)lumazine <=> Riboflavin. 2 6,7-Dimethyl-8-(D-ribityl)lumazine <=> Riboflavin + 5-Amino-6-(1-D-ribitylamino)uracil (R00066, EC 2.5.1.9). Catalysed by riboflavin synthase: FGM00_18455.
8. Riboflavin <=> FMN. ATP + Riboflavin <=> ADP + FMN (R00549, EC 2.7.1.26). Catalysed by riboflavin kinase / FMN adenylyltransferase: FGM00_15170.
9. FMN <=> FAD. ATP + FMN <=> Diphosphate + FAD (R00161, EC 2.7.7.2). Catalysed by riboflavin kinase / FMN adenylyltransferase: FGM00_15170.

Menaquinone biosynthesis, chorismate (+ polyprenyl-PP) => menaquinol (module M00116, partly present):
1. Chorismate <=> Isochorismate (R01717, EC 5.4.4.2). Catalysed by isochorismate synthase: FGM00_08745.
2. Isochorismate <=> 2-Succinyl-5-enolpyruvyl-6-hydroxy-3-cyclohexene-1-carboxylate. Isochorismate + 2-Oxoglutarate <=> 2-Succinyl-5-enolpyruvyl-6-hydroxy-3-cyclohexene-1-carboxylate + CO2 (R08165, EC 2.2.1.9). Catalysed by 2-succinyl-5-enolpyruvyl-6-hydroxy-3-cyclohexene-1-carboxylate synthase: menD (FGM00_08740).
3. 2-Succinyl-5-enolpyruvyl-6-hydroxy-3-cyclohexene-1-carboxylate <=> (1R,6R)-6-Hydroxy-2-succinylcyclohexa-2,4-diene-1-carboxylate. Reaction R08166. No gene is listed for this step.
4. (1R,6R)-6-Hydroxy-2-succinylcyclohexa-2,4-diene-1-carboxylate <=> 2-Succinylbenzoate. 2-Succinylbenzoate + H2O <=> (1R,6R)-6-Hydroxy-2-succinylcyclohexa-2,4-diene-1-carboxylate (R04031, EC 4.2.1.113). Catalysed by o-succinylbenzoate synthase: menC (FGM00_08700).
5. 2-Succinylbenzoate <=> 2-Succinylbenzoyl-CoA. ATP + 2-Succinylbenzoate + CoA <=> AMP + Diphosphate + 2-Succinylbenzoyl-CoA (R04030, EC 6.2.1.26). Catalysed by o-succinylbenzoate---CoA ligase: FGM00_08690.
6. 2-Succinylbenzoyl-CoA <=> 1,4-Dihydroxy-2-naphthoyl-CoA. 2-Succinylbenzoyl-CoA <=> 1,4-Dihydroxy-2-naphthoyl-CoA + H2O (R07263, EC 4.1.3.36). Catalysed by naphthoate synthase: FGM00_08075.
7. 1,4-Dihydroxy-2-naphthoyl-CoA <=> 1,4-Dihydroxy-2-naphthoate. 1,4-Dihydroxy-2-naphthoyl-CoA + H2O <=> 1,4-Dihydroxy-2-naphthoate + CoA (R07262, EC 3.1.2.28). Catalysed by 1,4-dihydroxy-2-naphthoyl-CoA hydrolase: FGM00_08750.
8. 1,4-Dihydroxy-2-naphthoate + all-trans-Polyprenyl diphosphate <=> Demethylmenaquinol. all-trans-Polyprenyl diphosphate + 1,4-Dihydroxy-2-naphthoate <=> Demethylmenaquinol + Diphosphate + CO2 (R10757, EC 2.5.1.74). Catalysed by 1,4-dihydroxy-2-naphthoate polyprenyltransferase: menA (FGM00_08720).
9. Demethylmenaquinol <=> Menaquinol. Demethylmenaquinol + S-Adenosyl-L-methionine <=> Menaquinol + S-Adenosyl-L-homocysteine (R09736, EC 2.1.1.163). Catalysed by demethylmenaquinone methyltransferase / 2-methoxy-6-polyprenyl-1,4-benzoquinol methylase: ubiE (FGM00_02765).

Siroheme biosynthesis, glutamyl-tRNA => siroheme (module M00846, partly present):
1. L-Glutamyl-tRNA(Glu) <=> (S)-4-Amino-5-oxopentanoate. Reaction R04109 (hemA), as in step 2 of module M00121.
2. (S)-4-Amino-5-oxopentanoate <=> 5-Aminolevulinate. Reaction R02272 (hemL), as in step 3 of module M00121.
3. 5-Aminolevulinate <=> Porphobilinogen. Reaction R00036 (hemB), as in step 4 of module M00121.
4. Porphobilinogen <=> Hydroxymethylbilane. Reaction R00084 (hemC), as in step 5 of module M00121.
5. Hydroxymethylbilane <=> Uroporphyrinogen III. Reaction R03165 (FGM00_00060), as in step 6 of module M00121.
6. Uroporphyrinogen III <=> Precorrin 2. 2 S-Adenosyl-L-methionine + Uroporphyrinogen III <=> 2 S-Adenosyl-L-homocysteine + Precorrin 2 (R03194, EC 2.1.1.107). Catalysed by uroporphyrin-III C-methyltransferase: cobA (FGM00_02165), cobA (FGM00_16950).
7. Precorrin 2 <=> Sirohydrochlorin. Precorrin 2 + NAD+ <=> Sirohydrochlorin + NADH + H+ (R03947, EC 1.3.1.76). Catalysed by precorrin-2 dehydrogenase: FGM00_02170, FGM00_16925.
8. Sirohydrochlorin <=> Siroheme. Reaction R02864. No gene is listed for this step.

Shikimate pathway, phosphoenolpyruvate + erythrose-4P => chorismate (module M00022, partly present):
1. Phosphoenolpyruvate + D-Erythrose 4-phosphate <=> 2-Dehydro-3-deoxy-D-arabino-heptonate 7-phosphate. Reaction R01826. No gene is listed for this step.
2. 2-Dehydro-3-deoxy-D-arabino-heptonate 7-phosphate <=> 3-Dehydroquinate. 2-Dehydro-3-deoxy-D-arabino-heptonate 7-phosphate <=> 3-Dehydroquinate + Orthophosphate (R03083, EC 4.2.3.4). Catalysed by 3-dehydroquinate synthase: aroB (FGM00_06680).
3. 3-Dehydroquinate <=> 3-Dehydroshikimate. 3-Dehydroquinate <=> 3-Dehydroshikimate + H2O (R03084, EC 4.2.1.10). Catalysed by 3-dehydroquinate dehydratase II: aroQ (FGM00_04115).
4. 3-Dehydroshikimate <=> Shikimate. Reaction R02413. No gene is listed for this step.
5. Shikimate <=> Shikimate 3-phosphate. ATP + Shikimate <=> ADP + Shikimate 3-phosphate (R02412, EC 2.7.1.71). Catalysed by shikimate kinase: FGM00_10825.
6. Shikimate 3-phosphate <=> 5-O-(1-Carboxyvinyl)-3-phosphoshikimate. Phosphoenolpyruvate + Shikimate 3-phosphate <=> Orthophosphate + 5-O-(1-Carboxyvinyl)-3-phosphoshikimate (R03460, EC 2.5.1.19). Catalysed by 3-phosphoshikimate 1-carboxyvinyltransferase: FGM00_02405.
7. 5-O-(1-Carboxyvinyl)-3-phosphoshikimate <=> Chorismate. 5-O-(1-Carboxyvinyl)-3-phosphoshikimate <=> Chorismate + Orthophosphate (R01714, EC 4.2.3.5). Catalysed by chorismate synthase: aroC (FGM00_07715).

Glyoxylate cycle (module M00012, partly present):
1. Acetyl-CoA + Oxaloacetate <=> Citrate. Citrate + CoA <=> Acetyl-CoA + H2O + Oxaloacetate (R00351, EC 2.3.3.1). Catalysed by citrate synthase: FGM00_13305.
2. Citrate <=> cis-Aconitate. Citrate <=> cis-Aconitate + H2O (R01325, EC 4.2.1.3). Catalysed by aconitate hydratase A / 2-methylisocitrate dehydratase: FGM00_11480.
3. cis-Aconitate <=> Isocitrate. Isocitrate <=> cis-Aconitate + H2O (R01900, EC 4.2.1.3). Catalysed by aconitate hydratase A / 2-methylisocitrate dehydratase: FGM00_11480.
4. Isocitrate <=> Glyoxylate. Reaction R00479. No gene is listed for this step.
5. Acetyl-CoA + Glyoxylate => (S)-Malate. Reaction R00472 or R00473 then R10612. No gene is listed for this step.
6. (S)-Malate <=> Oxaloacetate. (S)-Malate + NAD+ <=> Oxaloacetate + NADH + H+ (R00342, EC 1.1.1.37). Catalysed by malate dehydrogenase: mdh (FGM00_12635).

Pantothenate biosynthesis, valine/L-aspartate => pantothenate (module M00119, partly present):
1. L-Valine <=> 3-Methyl-2-oxobutanoic acid. Reaction R01214 (FGM00_06190, FGM00_12200), as in step 5 of module M00019.
2. 3-Methyl-2-oxobutanoic acid <=> 2-Dehydropantoate. 5,10-Methylenetetrahydrofolate + 3-Methyl-2-oxobutanoic acid + H2O <=> Tetrahydrofolate + 2-Dehydropantoate (R01226, EC 2.1.2.11). Catalysed by 3-methyl-2-oxobutanoate hydroxymethyltransferase: panB (FGM00_08820).
3. 2-Dehydropantoate <=> (R)-Pantoate. Reaction R02472. No gene is listed for this step.
4. New starting compound: L-Aspartate <=> beta-Alanine. L-Aspartate <=> beta-Alanine + CO2 (R00489, EC 4.1.1.11). Catalysed by aspartate 1-decarboxylase: FGM00_19280.
5. (R)-Pantoate + beta-Alanine <=> Pantothenate. ATP + (R)-Pantoate + beta-Alanine <=> AMP + Diphosphate + Pantothenate (R02473, EC 6.3.2.1). Catalysed by pantoate--beta-alanine ligase: FGM00_19285.

C5 isoprenoid biosynthesis, mevalonate pathway (module M00095, partly present):
1. Acetyl-CoA <=> Acetoacetyl-CoA. 2 Acetyl-CoA <=> CoA + Acetoacetyl-CoA (R00238, EC 2.3.1.16, 2.3.1.9). Catalysed by acetyl-CoA C-acetyltransferase: FGM00_04565; acetyl-CoA acyltransferase: FGM00_09825.
2. Acetoacetyl-CoA + Acetyl-CoA <=> (S)-3-Hydroxy-3-methylglutaryl-CoA. Reaction R01978. No gene is listed for this step.
3. (S)-3-Hydroxy-3-methylglutaryl-CoA <=> (R)-Mevalonate. Reaction R02082. No gene is listed for this step.
4. (R)-Mevalonate <=> (R)-5-Phosphomevalonate. ATP + (R)-Mevalonate <=> ADP + (R)-5-Phosphomevalonate (R02245, EC 2.7.1.36). Catalysed by mevalonate kinase: FGM00_00405.
5. (R)-5-Phosphomevalonate <=> (R)-5-Diphosphomevalonate. Reaction R03245. No gene is listed for this step.
6. (R)-5-Diphosphomevalonate <=> Isopentenyl diphosphate. ATP + (R)-5-Diphosphomevalonate <=> ADP + Orthophosphate + Isopentenyl diphosphate + CO2 (R01121, EC 4.1.1.33). Catalysed by diphosphomevalonate decarboxylase: FGM00_00395.
7. Isopentenyl diphosphate <=> Dimethylallyl diphosphate (R01123, EC 5.3.3.2). Catalysed by isopentenyl-diphosphate Delta-isomerase: FGM00_03635.

Ornithine-ammonia cycle (module M00978, partly present):
1. Ammonia <=> L-Glutamine. ATP + L-Glutamate + Ammonia <=> ADP + Orthophosphate + L-Glutamine (R00253, EC 6.3.1.2). Catalysed by glutamine synthetase: FGM00_12355, FGM00_12360.
2. L-Glutamine <=> Carbamoyl phosphate. 2 ATP + L-Glutamine + HCO3- + H2O <=> 2 ADP + Orthophosphate + L-Glutamate + Carbamoyl phosphate (R00575, EC 6.3.5.5). Catalysed by carbamoyl-phosphate synthase large subunit: carB (FGM00_09605); carbamoyl-phosphate synthase small subunit: carA (FGM00_13320).
3. Carbamoyl phosphate <=> L-Citrulline. Reaction R01398. No gene is listed for this step.
4. L-Citrulline <=> N-(L-Arginino)succinate. ATP + L-Citrulline + L-Aspartate <=> AMP + Diphosphate + N-(L-Arginino)succinate (R01954, EC 6.3.4.5). Catalysed by argininosuccinate synthase: argG (FGM00_00505).
5. N-(L-Arginino)succinate <=> L-Arginine. N-(L-Arginino)succinate <=> Fumarate + L-Arginine (R01086, EC 4.3.2.1). Catalysed by argininosuccinate lyase: argH (FGM00_00460).
6. L-Arginine <=> CO2 + Ammonia. Reaction R13308. No gene is listed for this step.

Phenylalanine biosynthesis, chorismate => phenylpyruvate => phenylalanine (module M00024, partly present):
1. Chorismate <=> Prephenate (R01715, EC 5.4.99.5). Catalysed by chorismate mutase: FGM00_02375.
2. Prephenate <=> Phenylpyruvate. Prephenate <=> Phenylpyruvate + H2O + CO2 (R01373, EC 4.2.1.51). Catalysed by prephenate dehydratase: FGM00_02360.
3. Phenylpyruvate <=> L-Phenylalanine. L-Phenylalanine + 2-Oxoglutarate <=> Phenylpyruvate + L-Glutamate (R00694, EC 2.6.1.1, 2.6.1.9). Catalysed by aspartate aminotransferase: FGM00_02895, FGM00_03165; histidinol-phosphate aminotransferase: hisC, FGM00_08220.

Lutein biosynthesis, plants, lycopene => lutein (module M01040, partly present):
1. Lycopene <=> delta-Carotene. Reaction R06963. No gene is listed for this step.
2. delta-Carotene <=> alpha-Carotene (R06962, EC 5.5.1.19). Catalysed by lycopene beta-cyclase: FGM00_16725.
3. alpha-Carotene <=> Zeinoxanthin. alpha-Carotene + 2 Reduced ferredoxin + H+ + Oxygen <=> Zeinoxanthin + 2 Oxidized ferredoxin + H2O (R07530, EC 1.14.15.24). Catalysed by beta-carotene 3-hydroxylase: FGM00_11470.
4. Zeinoxanthin <=> Lutein. Reaction R07531. No gene is listed for this step.

Further reactions:
  OPC8-CoA <=> trans-2-Enoyl-OPC8-CoA. OPC8-CoA + FAD <=> trans-2-Enoyl-OPC8-CoA + FADH2 (R07888, EC 1.3.3.6). Catalysed by acyl-CoA oxidase: FGM00_14285.
  3-Oxo-OPC8-CoA <=> OPC6-CoA. OPC6-CoA + Acetyl-CoA <=> CoA + 3-Oxo-OPC8-CoA (R07891, EC 2.3.1.16). Catalysed by acetyl-CoA acyltransferase: FGM00_09825.
  OPC6-CoA <=> trans-2-Enoyl-OPC6-CoA. OPC6-CoA + FAD <=> trans-2-Enoyl-OPC6-CoA + FADH2 (R07892, EC 1.3.3.6). Catalysed by acyl-CoA oxidase: FGM00_14285.
  3-Oxo-OPC6-CoA <=> OPC4-CoA. OPC4-CoA + Acetyl-CoA <=> CoA + 3-Oxo-OPC6-CoA (R07895, EC 2.3.1.16). Catalysed by acetyl-CoA acyltransferase: FGM00_09825.
  OPC4-CoA <=> trans-2-Enoyl-OPC4-CoA. OPC4-CoA + FAD <=> trans-2-Enoyl-OPC4-CoA + FADH2 (R07896, EC 1.3.3.6). Catalysed by acyl-CoA oxidase: FGM00_14285.
  3-Oxo-OPC4-CoA <=> (+)-7-Isojasmonic acid CoA. (+)-7-Isojasmonic acid CoA + Acetyl-CoA <=> CoA + 3-Oxo-OPC4-CoA (R07899, EC 2.3.1.16). Catalysed by acetyl-CoA acyltransferase: FGM00_09825.
  (S)-3-Hydroxy-3-methylglutaryl-CoA <=> (R)-Mevalonate. (R)-Mevalonate + CoA + 2 NAD+ <=> (S)-3-Hydroxy-3-methylglutaryl-CoA + 2 NADH + 2 H+ (R02081, EC 1.1.1.88). Catalysed by hydroxymethylglutaryl-CoA reductase: FGM00_00745.
  (5S,6S)-6-Amino-5-hydroxycyclohexa-1,3-diene-1-carboxylate <=> (1R,6S)-6-Amino-5-oxocyclohex-2-ene-1-carboxylate (R09707, EC 5.3.3.17). Catalysed by trans-2,3-dihydro-3-hydroxyanthranilate isomerase: FGM00_16185.
  Glycine <=> L-Serine. 5,10-Methylenetetrahydrofolate + Glycine + H2O <=> Tetrahydrofolate + L-Serine (R00945, EC 2.1.2.1). Catalysed by glycine hydroxymethyltransferase: FGM00_08970.
  Glycine <=> Ammonia. Glycine + Tetrahydrofolate + NAD+ <=> 5,10-Methylenetetrahydrofolate + Ammonia + CO2 + NADH + H+ (R01221, EC 1.4.1.27). Catalysed by glycine cleavage system P protein (glycine dehydrogenase): gcvP (FGM00_13730); dihydrolipoyl dehydrogenase: lpdA (FGM00_04145), lpdA (FGM00_08275); glycine cleavage system T protein (aminomethyltransferase): gcvT (FGM00_04510); glycine cleavage system H protein: gcvH (FGM00_14175).
  2-Methoxy-6-all-trans-polyprenyl-1,4-benzoquinol <=> 5-Methoxy-2-methyl-3-(all-trans-polyprenyl)benzene-1,4-diol. S-Adenosyl-L-methionine + 2-Methoxy-6-all-trans-polyprenyl-1,4-benzoquinol <=> S-Adenosyl-L-homocysteine + 5-Methoxy-2-methyl-3-(all-trans-polyprenyl)benzene-1,4-diol (R09737, EC 2.1.1.201). Catalysed by demethylmenaquinone methyltransferase / 2-methoxy-6-polyprenyl-1,4-benzoquinol methylase: ubiE.
  D-Fructose 6-phosphate <=> D-Mannose 6-phosphate. D-Mannose 6-phosphate <=> D-Fructose 6-phosphate (R00772, EC 5.3.1.8). Catalysed by mannose-6-phosphate isomerase: FGM00_03650.
  D-Mannose 6-phosphate <=> D-Mannose 1-phosphate (R01818, EC 5.4.2.8). Catalysed by phosphomannomutase: glmM (FGM00_07750).
  D-Mannose 1-phosphate <=> GDP-mannose. GTP + D-Mannose 1-phosphate <=> Diphosphate + GDP-mannose (R00885, EC 2.7.7.13). Catalysed by mannose-1-phosphate guanylyltransferase: FGM00_01895.
  D-Glyceraldehyde 3-phosphate + Pyruvate <=> 1-Deoxy-D-xylulose 5-phosphate. Pyruvate + D-Glyceraldehyde 3-phosphate <=> 1-Deoxy-D-xylulose 5-phosphate + CO2 (R05636, EC 2.2.1.7). Catalysed by 1-deoxy-D-xylulose-5-phosphate synthase: FGM00_16505.
  Anthraniloyl-CoA <=> 2-Methylquinolin-4-ol. Anthraniloyl-CoA + 2 Malonyl-CoA <=> 2-Methylquinolin-4-ol + 3 CO2 + 3 CoA (R12049, EC 2.3.1.-). Catalysed by acyl carrier protein: FGM00_07575, FGM00_13170, FGM00_15620, FGM00_15690, FGM00_18725.
  Indoleglycerol phosphate <=> Indole. Indoleglycerol phosphate <=> Indole + D-Glyceraldehyde 3-phosphate (R02340, EC 4.2.1.20). Catalysed by tryptophan synthase alpha chain: FGM00_03405; tryptophan synthase beta chain: trpB; tryptophan synthase beta chain: FGM00_16360.
  L-Methionine <=> S-Adenosyl-L-methionine. Orthophosphate + Diphosphate + S-Adenosyl-L-methionine <=> ATP + L-Methionine + H2O (R00177, EC 2.5.1.6). Catalysed by S-adenosylmethionine synthetase: FGM00_02055.
  ADP-glucose <=> Amylose. ADP-glucose + Amylose <=> ADP + Amylose (R02421, EC 2.4.1.21). Catalysed by starch synthase: FGM00_13310, FGM00_19290.
  Amylose <=> Starch (R02110, EC 2.4.1.18). Catalysed by 1,4-alpha-glucan branching enzyme: glgB (FGM00_04310).
  L-Serine <=> O-Acetyl-L-serine. L-Serine + Acetyl-CoA <=> O-Acetyl-L-serine + CoA (R00586, EC 2.3.1.30). Catalysed by serine O-acetyltransferase: FGM00_08195, FGM00_16615.
  Canthaxanthin <=> Phoenicoxanthin. Canthaxanthin + 2 Reduced ferredoxin + H+ + Oxygen <=> Phoenicoxanthin + 2 Oxidized ferredoxin + H2O (R07568, EC 1.14.15.24). Catalysed by beta-carotene 3-hydroxylase: FGM00_11470.
